One subsystem of ModelinRefCondition_dgdg184_6_9_12_15_c (bgoli/cbmpy-dev), a genome-scale metabolic model of an organism or community that the file does not name: 5 reactions.
The model file names no subsystems; reactions are grouped by the subsystem or pathway that their identifiers have in BiGG, VMH, KEGG or MetaCyc, so a group may be only a fragment of its pathway.

- (R)-3-Hydroxytetradecanoyl-[acyl-carrier protein] + UDP-N-acetyl-D-glucosamine <-> acyl carrier protein + UDP-3-O-(3-hydroxytetradecanoyl)-N-acetylglucosamine in the cytosol. UDP-N-acetylglucosamine acyltransferase (EC 2.3.1.129), no gene assigned.
- H2O + UDP-3-O-(3-hydroxytetradecanoyl)-N-acetylglucosamine -> Acetate + UDP-3-O-(3-hydroxytetradecanoyl)-D-glucosamine in the cytosol. UDP-3-O-acetylglucosamine deacetylase (EC 3.5.1.108), no gene assigned.
- (R)-3-Hydroxytetradecanoyl-[acyl-carrier protein] + UDP-3-O-(3-hydroxytetradecanoyl)-D-glucosamine -> H+ + acyl carrier protein + UDP-2,3-bis(3-hydroxytetradecanoyl)glucosamine in the cytosol. UDP-3-O-(3-hydroxymyristoyl)glucosamine acyltransferase (EC 2.3.1.191), no gene assigned.
- H2O + UDP-2,3-bis(3-hydroxytetradecanoyl)glucosamine -> 2 H+ + 2,3-Bis(3-hydroxytetradecanoyl)-beta-D-glucosaminyl 1-phosphate + UMP in the cytosol. UDP-sugar hydrolase (EC 3.6.1.54), no gene assigned.
- 2,3-Bis(3-hydroxytetradecanoyl)-beta-D-glucosaminyl 1-phosphate + UDP-2,3-bis(3-hydroxytetradecanoyl)glucosamine -> H+ + UDP + Lipid A Disaccharide in the cytosol. Lipid A disaccaride synthase (EC 2.4.1.182), no gene assigned.

Subsystem: Lipopolysaccharide Biosynthesis / Recycling